SRR9274852.asm1 (Gibbons-Lab/2021_microbiome_course_data): Transport, Inner Membrane (part 1 of 2)
Organism: an organism or community that the file does not name
205 reactions and 94 genes.
The model file names no subsystems; reactions are grouped by the subsystem or pathway that their identifiers have in BiGG, VMH, KEGG or MetaCyc, so a group may be only a fragment of its pathway.

- 1,2-Diacyl-sn-glycerol (ditetradecanoyl, n-C14:0) [periplasm] -> 1,2-Diacyl-sn-glycerol (ditetradecanoyl, n-C14:0) [cytosol]. 1,2 diacylglycerol transport via flipping (periplasm to cytoplasm, n-C14:0), no gene assigned.
- 1,2-Diacyl-sn-glycerol (ditetradec-7-enoyl, n-C14:1) [periplasm] -> 1,2-Diacyl-sn-glycerol (ditetradec-7-enoyl, n-C14:1) [cytosol]. 1,2 diacylglycerol transport via flipping (periplasm to cytoplasm, n-C14:1), no gene assigned.
- 1,2-Diacyl-sn-glycerol (dihexadecanoyl, n-C16:0) [periplasm] -> 1,2-Diacyl-sn-glycerol (dihexadecanoyl, n-C16:0) [cytosol]. 1,2 diacylglycerol transport via flipping (periplasm to cytoplasm, n-C16:0), no gene assigned.
- 1,2-Diacyl-sn-glycerol (dihexadec-9-enoyl, n-C16:1) [periplasm] -> 1,2-Diacyl-sn-glycerol (dihexadec-9-enoyl, n-C16:1) [cytosol]. 1,2 diacylglycerol transport via flipping (periplasm to cytoplasm, n-C16:1), no gene assigned.
- 1,2-Diacyl-sn-glycerol (dioctadecanoyl, n-C18:0) [periplasm] -> 1,2-Diacyl-sn-glycerol (dioctadecanoyl, n-C18:0) [cytosol]. 1,2 diacylglycerol transport via flipping (periplasm to cytoplasm, n-C18:0), no gene assigned.
- 1,2-Diacyl-sn-glycerol (dioctadec-11-enoyl, n-C18:1) [periplasm] -> 1,2-Diacyl-sn-glycerol (dioctadec-11-enoyl, n-C18:1) [cytosol]. 1,2 diacylglycerol transport via flipping (periplasm to cytoplasm, n-C18:1), no gene assigned.
- 2,5-diketo-D-gluconate [periplasm] + H+ [periplasm] -> 2,5-diketo-D-gluconate [cytosol] + H+ [cytosol]. 2 5 diketo D gluconate transport via proton symport  reversible  periplasm, no gene assigned.
- 2-Acyl-sn-glycero-3-phosphoethanolamine (n-C12:0) [periplasm] -> 2-Acyl-sn-glycero-3-phosphoethanolamine (n-C12:0) [cytosol]. 2-Acyl-sn-glycero-3-phosphoethanolamine (n-C12:0) transporter via facilitated diffusion (periplasm), no gene assigned.
- 2-Acyl-sn-glycero-3-phosphoethanolamine (n-C14:0) [periplasm] -> 2-Acyl-sn-glycero-3-phosphoethanolamine (n-C14:0) [cytosol]. 2-Acyl-sn-glycero-3-phosphoethanolamine (n-C14:0) transporter via facilitated diffusion (periplasm), no gene assigned.
- 2-Acyl-sn-glycero-3-phosphoethanolamine (n-C14:1) [periplasm] -> 2-Acyl-sn-glycero-3-phosphoethanolamine (n-C14:1) [cytosol]. 2-Acyl-sn-glycero-3-phosphoethanolamine (n-C14:1) transporter via facilitated diffusion (periplasm), no gene assigned.
- 2-Acyl-sn-glycero-3-phosphoethanolamine (n-C16:0) [periplasm] -> 2-Acyl-sn-glycero-3-phosphoethanolamine (n-C16:0) [cytosol]. 2-Acyl-sn-glycero-3-phosphoethanolamine (n-C16:0) transporter via facilitated diffusion (periplasm), no gene assigned.
- 2-Acyl-sn-glycero-3-phosphoethanolamine (n-C16:1) [periplasm] -> 2-Acyl-sn-glycero-3-phosphoethanolamine (n-C16:1) [cytosol]. 2-Acyl-sn-glycero-3-phosphoethanolamine (n-C16:1) transporter via facilitated diffusion (periplasm), no gene assigned.
- 2-Acyl-sn-glycero-3-phosphoethanolamine (n-C18:0) [periplasm] -> 2-Acyl-sn-glycero-3-phosphoethanolamine (n-C18:0) [cytosol]. 2-Acyl-sn-glycero-3-phosphoethanolamine (n-C18:0) transporter via facilitated diffusion (periplasm), no gene assigned.
- 2-Acyl-sn-glycero-3-phosphoethanolamine (n-C18:1) [periplasm] -> 2-Acyl-sn-glycero-3-phosphoethanolamine (n-C18:1) [cytosol]. 2-Acyl-sn-glycero-3-phosphoethanolamine (n-C18:1) transporter via facilitated diffusion (periplasm), no gene assigned.
- 2-Acyl-sn-glycero-3-phosphoglycerol (n-C12:0) [periplasm] -> 2-Acyl-sn-glycero-3-phosphoglycerol (n-C12:0) [cytosol]. 2-Acyl-sn-glycero-3-phosphoglycerol (n-C12:0) transporter via facilitated diffusion (periplasm), no gene assigned.
- 2-Acyl-sn-glycero-3-phosphoglycerol (n-C14:0) [periplasm] -> 2-Acyl-sn-glycero-3-phosphoglycerol (n-C14:0) [cytosol]. 2-Acyl-sn-glycero-3-phosphoglycerol (n-C14:0) transporter via facilitated diffusion (periplasm), no gene assigned.
- 2-Acyl-sn-glycero-3-phosphoglycerol (n-C14:1) [periplasm] -> 2-Acyl-sn-glycero-3-phosphoglycerol (n-C14:1) [cytosol]. 2-Acyl-sn-glycero-3-phosphoglycerol (n-C14:1) transporter via facilitated diffusion (periplasm), no gene assigned.
- 2-Acyl-sn-glycero-3-phosphoglycerol (n-C16:0) [periplasm] -> 2-Acyl-sn-glycero-3-phosphoglycerol (n-C16:0) [cytosol]. 2-Acyl-sn-glycero-3-phosphoglycerol (n-C16:0) transporter via facilitated diffusion (periplasm), no gene assigned.
- 2-Acyl-sn-glycero-3-phosphoglycerol (n-C16:1) [periplasm] -> 2-Acyl-sn-glycero-3-phosphoglycerol (n-C16:1) [cytosol]. 2-Acyl-sn-glycero-3-phosphoglycerol (n-C16:1) transporter via facilitated diffusion (periplasm), no gene assigned.
- 2-Acyl-sn-glycero-3-phosphoglycerol (n-C18:0) [periplasm] -> 2-Acyl-sn-glycero-3-phosphoglycerol (n-C18:0) [cytosol]. 2-Acyl-sn-glycero-3-phosphoglycerol (n-C18:0) transporter via facilitated diffusion (periplasm), no gene assigned.
- 2-Acyl-sn-glycero-3-phosphoglycerol (n-C18:1) [periplasm] -> 2-Acyl-sn-glycero-3-phosphoglycerol (n-C18:1) [cytosol]. 2-Acyl-sn-glycero-3-phosphoglycerol (n-C18:1) transporter via facilitated diffusion (periplasm), no gene assigned.
- 2-Dehydro-D-gluconate [periplasm] + H+ [periplasm] -> 2-Dehydro-D-gluconate [cytosol] + H+ [cytosol]. 2 ketogluconate transporter, no gene assigned.
- 3-Oxoadipate [periplasm] + H+ [periplasm] -> 3-Oxoadipate [cytosol] + H+ [cytosol]. 3OXOADPt LPAREN pp RPAREN, encoded by k141_23_95.
- 4-Aminobutanoate [periplasm] + H+ [periplasm] -> 4-Aminobutanoate [cytosol] + H+ [cytosol]. 4-aminobutyrate transport in via proton symport (periplasm), encoded by k141_17_10 or k141_31_31.
- N-Acetyl-D-glucosamine [periplasm] + Phosphoenolpyruvate [cytosol] -> N-Acetyl-D-glucosamine 6-phosphate [cytosol] + Pyruvate [cytosol]. N-Acetyl-D-glucosamine transport via PEP:Pyr PTS  (periplasm), encoded by k141_16_10 or k141_43_17 or (k141_16_10 and k141_43_17).
- Adenine [periplasm] + H+ [periplasm] -> Adenine [cytosol] + H+ [cytosol]. Adenine transport via proton symport (reversible) (periplasm), encoded by k141_34_42 or k141_5_7.
- 2-Aminoethylphosphonate [periplasm] + ATP [cytosol] + H2O [cytosol] -> 2-Aminoethylphosphonate [cytosol] + ADP [cytosol] + H+ [cytosol] + Phosphate [cytosol]. AEP transport via ABC system periplasm, encoded by k141_14_106.
- 2-Oxoglutarate [periplasm] + H+ [periplasm] -> 2-Oxoglutarate [cytosol] + H+ [cytosol]. 2-oxoglutarate reversible transport via symport (periplasm), encoded by k141_23_95.
- D-Alanyl-D-alanine [periplasm] + ATP [cytosol] + H2O [cytosol] -> ADP [cytosol] + D-Alanyl-D-alanine [cytosol] + H+ [cytosol] + Phosphate [cytosol]. D-alanyl-D-alanine (DalaDala) transport via ABC system (periplasm), encoded by (k141_18_68 and k141_18_69) or (k141_18_67 and k141_26_54 and k141_26_95) or (k141_18_68 and k141_18_69 and k141_26_95) or (k141_18_67 and k141_18_71 and k141_26_54 and k141_26_95) or (k141_18_68 and k141_26_53 and k141_26_54 and k141_26_95) or (k141_26_53 and k141_26_54 and k141_26_93 and k141_26_95).
- L-Alanine [periplasm] + ATP [cytosol] + H2O [cytosol] -> ADP [cytosol] + L-Alanine [cytosol] + H+ [cytosol] + Phosphate [cytosol]. L-alanine transport via ABC system (periplasm), encoded by (k141_41_100 and k141_41_99) or (k141_41_100 and k141_41_101 and k141_41_102 and k141_41_97 and k141_41_99).
- L-Alanine [periplasm] + H+ [periplasm] -> L-Alanine [cytosol] + H+ [cytosol]. L-alanine transport in via proton symport (periplasm), encoded by k141_2_22.
- Arbutin [periplasm] + Phosphoenolpyruvate [cytosol] -> Arbutin 6-phosphate [cytosol] + Pyruvate [cytosol]. Arbutin transport via PEP:Pyr PTS (periplasm), encoded by k141_16_10 or (k141_16_10 and k141_43_17).
- L-Arginine [periplasm] + ATP [cytosol] + H2O [cytosol] -> ADP [cytosol] + L-Arginine [cytosol] + H+ [cytosol] + Phosphate [cytosol]. L-arginine transport via ABC system (periplasm) (EC 3.6.3.21), encoded by k141_18_27 or (k141_18_27 and k141_29_4) or (k141_29_4 and k141_46_53) or (k141_18_27 and k141_29_4 and k141_29_5) or (k141_23_102 and k141_23_104 and k141_46_52) or (k141_23_105 and k141_31_8 and k141_46_53) or (k141_29_5 and k141_31_8 and k141_46_53).
- L-Arginine [periplasm] + H+ [periplasm] -> L-Arginine [cytosol] + H+ [cytosol]. L lysine transport in via proton symport  periplasm, encoded by k141_7_10.
- Arsenite [cytosol] + Sodium [periplasm] -> Arsenite [periplasm] + Sodium [cytosol]. Arsenite transporter via sodium antiport (periplasm), encoded by k141_14_95.
- L-Aspartate [periplasm] + ATP [cytosol] + H2O [cytosol] -> ADP [cytosol] + L-Aspartate [cytosol] + H+ [cytosol] + Phosphate [cytosol]. L-aspartate transport via ABC system (periplasm) (EC 3.6.3.21), encoded by (k141_18_27 and k141_23_102) or (k141_23_102 and k141_23_104) or (k141_18_27 and k141_23_102 and k141_23_104) or (k141_23_102 and k141_23_104 and k141_46_52).
- Beta-Alanine [periplasm] + H+ [periplasm] -> Beta-Alanine [cytosol] + H+ [cytosol]. Beta-alanine transport in via proton symport (periplasm), encoded by k141_2_22 or k141_31_31.
- ATP [cytosol] + H2O [cytosol] + Bicarbonate [periplasm] -> ADP [cytosol] + H+ [cytosol] + Bicarbonate [cytosol] + Phosphate [cytosol]. Bicarbonate transport via ABC system (periplasm), encoded by k141_34_47.
- Benzyl alcohol [periplasm] + H+ [periplasm] -> Benzyl alcohol [cytosol] + H+ [cytosol]. Benzyl alcohol transport in via proton symport (periplasm), no gene assigned.
- ATP [cytosol] + Calcium [periplasm] + H2O [cytosol] -> ADP [cytosol] + Calcium [cytosol] + H+ [cytosol] + Phosphate [cytosol]. Calcium transport via ABC system (periplasm) (EC 3.6.3.8), encoded by k141_26_47 or k141_41_234.
- 1,5-Diaminopentane [cytosol] + H+ [periplasm] + L-Lysine [periplasm] -> 1,5-Diaminopentane [periplasm] + H+ [cytosol] + L-Lysine [cytosol]. Lysine/Cadaverine antiporter (periplasm), no gene assigned.
- Cellobiose [extracellular space] + Phosphoenolpyruvate [cytosol] -> 6-Phospho-beta-D-glucosyl-(1,4)-D-glucose [cytosol] + Pyruvate [cytosol]. Cellobiose transport via PEPPyr PTS, encoded by k141_16_10 or (k141_16_10 and k141_43_17).
- ATP [cytosol] + Cys Gly [periplasm] + H2O [cytosol] -> ADP [cytosol] + Cys Gly [cytosol] + H+ [cytosol] + Phosphate [cytosol]. L-Cysteinylglycine (Cys-Gly) transport via ABC system (periplasm), encoded by (k141_18_67 and k141_26_54 and k141_26_95) or (k141_18_67 and k141_18_71 and k141_26_54 and k141_26_95) or (k141_18_68 and k141_26_53 and k141_26_54 and k141_26_95) or (k141_26_53 and k141_26_54 and k141_26_93 and k141_26_95).
- ATP [cytosol] + Choline [periplasm] + H2O [cytosol] -> ADP [cytosol] + Choline [cytosol] + H+ [cytosol] + Phosphate [cytosol]. Choline transport via ABC system (periplasm), encoded by k141_31_100.
- N,N'-diacetylchitobiose [periplasm] + Phosphoenolpyruvate [cytosol] -> Diacetylchitobiose-6-phosphate [cytosol] + Pyruvate [cytosol]. Chitobiose transport via PEP:Pyr PTS (periplasm), encoded by k141_16_10.
- Citrate [periplasm] + H+ [periplasm] -> Citrate [cytosol] + H+ [cytosol]. Citrate proton symport periplasm, encoded by k141_23_95 or k141_41_93.
- Chloramphenicol [periplasm] -> Chloramphenicol [cytosol]. Chloramphenicol transport via diffusion  periplasm to cytosol, no gene assigned.
- CO2 [periplasm] <-> CO2 [cytosol]. CO2 transporter via diffusion (periplasm), spontaneous (no gene).
- Coniferol [periplasm] <-> Coniferol [cytosol]. Conyferyl alcohol transport via diffusion   periplasm, no gene assigned.
- Creatine cytosol [periplasm] + H+ [periplasm] -> Creatine cytosol [cytosol] + H+ [cytosol]. Creatine transport via proton symport  reversible  periplasm, encoded by k141_23_95.
- ATP [cytosol] + L-Carnitine [periplasm] + H2O [cytosol] -> ADP [cytosol] + L-Carnitine [cytosol] + H+ [cytosol] + Phosphate [cytosol]. L-carnitine transport via ABC system (periplasm), encoded by k141_2_10.
- L-Carnitine [periplasm] + H+ [periplasm] -> L-Carnitine [cytosol] + H+ [cytosol]. L-carnitine outward transport (H+ antiport), encoded by k141_23_95.
- Creatinine [periplasm] + H+ [periplasm] -> Creatinine [cytosol] + H+ [cytosol]. Cretinine transport via proton symport  reversible  periplasm, no gene assigned.
- ATP [cytosol] + Crotonobetaine [periplasm] + H2O [cytosol] -> ADP [cytosol] + Crotonobetaine [cytosol] + H+ [cytosol] + Phosphate [cytosol]. Crotonobetaine transport via ABC system (periplasm), encoded by k141_2_10.
- Crotonobetaine [periplasm] + H+ [periplasm] <-> Crotonobetaine [cytosol] + H+ [cytosol]. Cronobetaine outward transport (H+ antiport), encoded by k141_23_95.
- ATP [cytosol] + Copper [periplasm] + H2O [cytosol] -> ADP [cytosol] + Copper [cytosol] + H+ [cytosol] + Phosphate [cytosol]. Copper transport via ABC system (periplasm) (EC 3.6.3.4), encoded by k141_16_12 or (k141_24_96 and k141_24_97).
- Carbon monoxide [periplasm] <-> Carbon monoxide [cytosol]. Co transport via diffusion (periplasm to cytosol), spontaneous (no gene).
- D-Alanine [periplasm] + ATP [cytosol] + H2O [cytosol] -> ADP [cytosol] + D-Alanine [cytosol] + H+ [cytosol] + Phosphate [cytosol]. D-alanine transport via ABC peptide transporter, encoded by k141_41_100 and k141_41_99.
- D-Alanine [periplasm] + H+ [periplasm] -> D-Alanine [cytosol] + H+ [cytosol]. D-alanine transport in via proton symport (periplasm), encoded by k141_2_22.
- H+ [periplasm] + D-Serine [periplasm] -> H+ [cytosol] + D-Serine [cytosol]. D-serine transport in via proton symport (periplasm), encoded by k141_2_22.
- 1-deoxy-D-xylulose [periplasm] + H+ [periplasm] -> 1-deoxy-D-xylulose [cytosol] + H+ [cytosol]. 1-deoxy-d-xyluose transport, no gene assigned.
- Ethanolamine [periplasm] + H+ [periplasm] -> Ethanolamine [cytosol] + H+ [cytosol]. Ethanolamine transport in via proton symport, encoded by k141_18_59.
- Formaldehyde [periplasm] <-> Formaldehyde [cytosol]. Formaldehyde transport via diffusion (periplasm), spontaneous (no gene).
- ATP [cytosol] + Enterochelin [cytosol] + H2O [cytosol] -> ADP [cytosol] + Enterochelin [periplasm] + H+ [cytosol] + Phosphate [cytosol]. Enterochelin transport2 via ABC system periplasm, encoded by k141_2_41.
- Ferulate [periplasm] <-> Ferulate [cytosol]. Ferulate transport via diffusion   periplasm, no gene assigned.
- D-Fructose [periplasm] + Phosphoenolpyruvate [cytosol] -> D-Fructose 6-phosphate [cytosol] + Pyruvate [cytosol]. Fructose transport via PEP:Pyr PTS (f6p generating) (periplasm), encoded by k141_16_10.
- D-Fructose [periplasm] + Phosphoenolpyruvate [cytosol] -> D-Fructose 1-phosphate [cytosol] + Pyruvate [cytosol]. D-fructose transport via PEP:Pyr PTS (periplasm), encoded by k141_16_10.
- ATP [cytosol] + Sn-Glycero-3-phosphocholine [periplasm] + H2O [cytosol] -> ADP [cytosol] + Sn-Glycero-3-phosphocholine [cytosol] + H+ [cytosol] + Phosphate [cytosol]. Sn-glycerol-3-phosphocholine transport via ABC system (periplasm), encoded by (k141_26_113 and k141_2_52 and k141_41_229) or (k141_2_52 and k141_30_6 and k141_41_229) or (k141_2_52 and k141_41_113 and k141_41_229).
- ATP [cytosol] + Sn-Glycero-3-phosphoethanolamine [periplasm] + H2O [cytosol] -> ADP [cytosol] + Sn-Glycero-3-phosphoethanolamine [cytosol] + H+ [cytosol] + Phosphate [cytosol]. Sn-glycerol-3-phosphoethanolamine transport via ABC system (periplasm), encoded by (k141_26_113 and k141_2_52 and k141_41_229) or (k141_2_52 and k141_30_6 and k141_41_229) or (k141_2_52 and k141_41_113 and k141_41_229).
- ATP [cytosol] + Glycerophosphoglycerol [periplasm] + H2O [cytosol] -> ADP [cytosol] + Glycerophosphoglycerol [cytosol] + H+ [cytosol] + Phosphate [cytosol]. Sn-glycerol-3-phosphoglycerol transport via ABC system (periplasm), encoded by (k141_26_113 and k141_2_52 and k141_41_229) or (k141_2_52 and k141_30_6 and k141_41_229) or (k141_2_52 and k141_41_113 and k141_41_229).
- ATP [cytosol] + Sn-Glycero-3-phospho-1-inositol [periplasm] + H2O [cytosol] -> ADP [cytosol] + Sn-Glycero-3-phospho-1-inositol [cytosol] + H+ [cytosol] + Phosphate [cytosol]. Sn-glycerol-3-phosphoethanolamine transport via ABC system (periplasm), encoded by (k141_26_113 and k141_2_52 and k141_41_229) or (k141_2_52 and k141_30_6 and k141_41_229) or (k141_2_52 and k141_41_113 and k141_41_229).
- ATP [cytosol] + Glycerophosphoserine [periplasm] + H2O [cytosol] -> ADP [cytosol] + Glycerophosphoserine [cytosol] + H+ [cytosol] + Phosphate [cytosol]. Sn-glycerol-3-phosphoserine transport via ABC system (periplasm), encoded by (k141_26_113 and k141_2_52 and k141_41_229) or (k141_2_52 and k141_30_6 and k141_41_229) or (k141_2_52 and k141_41_113 and k141_41_229).
- ATP [cytosol] + D-Galactose [periplasm] + H2O [cytosol] -> ADP [cytosol] + D-Galactose [cytosol] + H+ [cytosol] + Phosphate [cytosol]. D-galactose transport via ABC system (periplasm) (EC 3.6.3.17), encoded by k141_23_116 or (k141_23_116 and k141_42_18) or (k141_42_18 and k141_42_19) or (k141_23_114 and k141_23_116 and k141_23_117) or (k141_23_114 and k141_23_115 and k141_23_116 and k141_23_117).
- D-Galactose [periplasm] + H+ [periplasm] -> D-Galactose [cytosol] + H+ [cytosol]. D-galactose transport in via proton symport (periplasm), encoded by k141_43_18.
- ATP [cytosol] + D-Glucose [periplasm] + H2O [cytosol] -> ADP [cytosol] + D-Glucose [cytosol] + H+ [cytosol] + Phosphate [cytosol]. D-glucose transport via ABC system (periplasm) (EC 3.6.3.17), encoded by k141_23_116 or (k141_14_12 and k141_41_229) or (k141_23_116 and k141_42_18) or (k141_42_18 and k141_42_19).
- D-Glucose [periplasm] + Phosphoenolpyruvate [cytosol] -> D-Glucose 6-phosphate [cytosol] + Pyruvate [cytosol]. D-glucose transport via PEP:Pyr PTS (periplasm), encoded by k141_16_10.
- D-Glucose [periplasm] + H+ [periplasm] -> D-Glucose [cytosol] + H+ [cytosol]. D-glucose transport in via proton symport (periplasm), encoded by k141_43_18.
- ATP [cytosol] + L-Glutamine [periplasm] + H2O [cytosol] -> ADP [cytosol] + L-Glutamine [cytosol] + H+ [cytosol] + Phosphate [cytosol]. L-glutamine transport via ABC system (periplasm) (EC 3.6.3.21), encoded by (k141_18_26 and k141_23_102) or (k141_29_4 and k141_46_53) or (k141_18_26 and k141_23_102 and k141_46_52) or (k141_18_26 and k141_29_4 and k141_46_52).
- Glutarate [periplasm] + H+ [periplasm] -> Glutarate [cytosol] + H+ [cytosol]. Glutarate reversible transport via symport  periplasm, encoded by k141_23_95.
- ATP [cytosol] + L-Glutamate [periplasm] + H2O [cytosol] -> ADP [cytosol] + L-Glutamate [cytosol] + H+ [cytosol] + Phosphate [cytosol]. L-glutamate transport via ABC system (periplasm) (EC 3.6.3.21), encoded by (k141_18_27 and k141_23_102) or (k141_23_102 and k141_23_104) or (k141_18_27 and k141_23_102 and k141_23_104) or (k141_23_102 and k141_23_104 and k141_46_52).
- D-Glyceraldehyde [periplasm] <-> D-Glyceraldehyde [cytosol]. Glyceraldehyde facilitated diffusion (periplasm), encoded by k141_16_11.
- ATP [cytosol] + Glycerol 3-phosphate [periplasm] + H2O [cytosol] -> ADP [cytosol] + Glycerol 3-phosphate [cytosol] + H+ [cytosol] + Phosphate [cytosol]. Sn-Glycerol 3-phosphate transport via ABC system (periplasm) (EC 3.6.3.20), encoded by (k141_26_113 and k141_2_52 and k141_41_229) or (k141_2_52 and k141_30_6 and k141_41_229) or (k141_2_52 and k141_41_113 and k141_41_229).
- Glycerol [cytosol] <-> Glycerol [periplasm]. Glycerol transport via channel (periplasm), encoded by k141_16_11 (can also be spontaneous).
- Guanine [periplasm] + H+ [periplasm] -> Guanine [cytosol] + H+ [cytosol]. Guanine transport in via proton symport (periplasm), encoded by k141_34_42 or k141_5_7.
- Guanine [periplasm] <-> Guanine [cytosol]. Guanine transport via diffusion (periplasm), encoded by k141_41_77 or k141_5_7.
- H2O [periplasm] <-> H2O [cytosol]. H2O transport via diffusion (periplasm), encoded by k141_16_11 or k141_31_55 (can also be spontaneous).
- Mercury charged 2 [periplasm] -> Mercury charged 2 [cytosol]. Mercury  Hg2  transport via diffusion  periplasm to cytoplasm, no gene assigned.
- ATP [cytosol] + H2O [cytosol] + L-Histidine [periplasm] -> ADP [cytosol] + H+ [cytosol] + L-Histidine [cytosol] + Phosphate [cytosol]. L-histidine transport via ABC system (periplasm) (EC 3.6.3.21), encoded by k141_18_27 or (k141_18_27 and k141_29_4) or (k141_18_27 and k141_23_103 and k141_29_4) or (k141_23_102 and k141_23_104 and k141_46_52) or (k141_41_100 and k141_41_101 and k141_41_102 and k141_41_97 and k141_41_99).
- H+ [periplasm] + L-Histidine [periplasm] -> H+ [cytosol] + L-Histidine [cytosol]. L-histidine reversible transport via proton symport (periplasm), encoded by k141_2_18.
- H+ [periplasm] + Hypoxanthine [periplasm] -> H+ [cytosol] + Hypoxanthine [cytosol]. Hypoxanthine transport in via proton symport (periplasm), encoded by k141_5_7.
- Hypoxanthine [periplasm] <-> Hypoxanthine [cytosol]. Hypoxanthine transport (periplasm), encoded by k141_5_7.
- H+ [periplasm] + Isocitrate [periplasm] -> H+ [cytosol] + Isocitrate [cytosol]. Isocitrate transport in via proton symport, encoded by k141_41_93.
- ATP [cytosol] + H2O [cytosol] + L-Lysine [periplasm] -> ADP [cytosol] + H+ [cytosol] + L-Lysine [cytosol] + Phosphate [cytosol]. L-lysine transport via ABC system (periplasm) (EC 3.6.3.21), encoded by k141_18_27 or (k141_18_27 and k141_29_4) or (k141_23_102 and k141_46_53) or (k141_29_4 and k141_46_53) or (k141_18_27 and k141_29_4 and k141_29_5) or (k141_23_105 and k141_29_4 and k141_46_50 and k141_46_53).
- H+ [periplasm] + L-Lysine [periplasm] -> H+ [cytosol] + L-Lysine [cytosol]. L-lysine transport in via proton symport (periplasm), encoded by k141_7_10.
- ATP [cytosol] + H2O [cytosol] + Maltohexaose [periplasm] -> ADP [cytosol] + H+ [cytosol] + Maltohexaose [cytosol] + Phosphate [cytosol]. Maltohexaose transport via ABC system (periplasm), encoded by (k141_41_113 and k141_41_229) or (k141_2_10 and k141_2_52 and k141_41_229) or (k141_2_52 and k141_41_113 and k141_41_229).
- ATP [cytosol] + H2O [cytosol] + Maltose [periplasm] -> ADP [cytosol] + H+ [cytosol] + Maltose [cytosol] + Phosphate [cytosol]. Maltose transport via ABC system (periplasm) (EC 3.6.3.19), encoded by (k141_41_113 and k141_41_229) or (k141_2_10 and k141_2_52 and k141_41_229) or (k141_2_52 and k141_41_113 and k141_41_229).
- Maltose [periplasm] + Phosphoenolpyruvate [cytosol] -> Maltose 6'-phosphate [cytosol] + Pyruvate [cytosol]. Maltose transport via PEP:Pyr PTS (periplasm), encoded by k141_16_10.
- D-Mannose [periplasm] + Phosphoenolpyruvate [cytosol] -> D-Mannose 6-phosphate [cytosol] + Pyruvate [cytosol]. D-mannose transport via PEP:Pyr PTS (periplasm), encoded by k141_16_10.
- H+ [periplasm] + Melibiose [periplasm] -> H+ [cytosol] + Melibiose [cytosol]. Melibiose transport in via symport (periplasm), encoded by k141_46_23.
- Methanol [periplasm] <-> Methanol [cytosol]. Methanol reversible transport via diffusion (periplasm), spontaneous (no gene).
- ATP [cytosol] + H2O [cytosol] + D-Methionine [periplasm] -> ADP [cytosol] + H+ [cytosol] + D-Methionine [cytosol] + Phosphate [cytosol]. D-methionine transport via ABC system (periplasm), encoded by (k141_25_7 and k141_25_8) or (k141_25_8 and k141_25_9).
- H+ [periplasm] + S-Methyl-L-methionine [periplasm] -> H+ [cytosol] + S-Methyl-L-methionine [cytosol]. S-methylmethionine permease (periplasm), encoded by k141_7_10.
- Potassium [cytosol] + Ammonium [periplasm] -> Potassium [periplasm] + Ammonium [cytosol]. Ammonium transport out via K+ antiport (periplasm), encoded by k141_41_11.
- ATP [cytosol] + H2O [cytosol] + Nitrate [periplasm] -> ADP [cytosol] + H+ [cytosol] + Nitrate [cytosol] + Phosphate [cytosol]. Nitrate transport via ABC system (periplasm) (EC 3.6.3.26), encoded by k141_31_14 or (k141_14_59 and k141_31_14).